AGORA2 Enterococcus faecalis T16: Purine catabolism
Organism: Enterococcus faecalis T16
12 reactions and 12 genes.

1. 5aizc decarboxylase (5AIZCDC), EC 4.1.1.21
   5-amino-1-(5-phospho-D-ribosyl)imidazole-4-carboxylate + H+ => 5-amino-1-(5-phospho-D-ribosyl)imidazole + CO2  (cytosol)
   Genes: (UMG_RS11790 and (UMG_RS11785 or UMG_RS13665)) or (UMG_RS11785 or UMG_RS13665) or UMG_RS11790

2. Adenosine Deaminase (ADA), EC 3.5.4.4
   Adenosine + H2O + H+ => Inosine + Ammonium  (cytosol)
   Genes: UMG_RS04215

3. Purine-Nucleoside Phosphorylase (Inosine) (PUNP5), EC 2.4.2.1, 2.4.2.15
   Inosine + phosphate <=> Hypoxanthine + alpha-D-Ribose 1-phosphate  (cytosol)
   Genes: UMG_RS04300 or UMG_RS04305

4. Purine-Nucleoside Phosphorylase (Deoxyinosine) (PUNP6), EC 2.4.2.1, 2.4.2.4
   Deoxyinosine + phosphate <=> 2-Deoxy-D-ribose 1-phosphate + Hypoxanthine  (cytosol)
   Genes: UMG_RS04300 or UMG_RS04305

5. Purine-Nucleoside Phosphorylase (Deoxyadenosine) (PUNP2), EC 2.4.2.1
   2-deoxyadenosine + phosphate <=> 2-Deoxy-D-ribose 1-phosphate + Adenine  (cytosol)
   Genes: UMG_RS04305 or UMG_RS04300

6. Purine-Nucleoside Phosphorylase (Deoxyguanosine) (PUNP4), EC 2.4.2.1, 2.4.2.4
   Deoxyguanosine + phosphate <=> 2-Deoxy-D-ribose 1-phosphate + Guanine  (cytosol)
   Genes: UMG_RS04300 or UMG_RS04305

7. Purine-Nucleoside Phosphorylase (Guanosine) (PUNP3), EC 2.4.2.1, 2.4.2.15
   Guanosine + phosphate <=> Guanine + alpha-D-Ribose 1-phosphate  (cytosol)
   Genes: UMG_RS04305 or UMG_RS04300

8. adenosine hydrolase (ADNUC), EC 3.2.2.8
   Adenosine + H2O => Adenine + D-ribose  (cytosol)
   Genes: UMG_RS12135

9. allantoinase (ALLTN), EC 3.5.2.5
   Allantoin + H2O => allantoate + H+  (cytosol)
   Genes: UMG_RS16300

10. 5-Nucleotidase (IMP) (NTD11), EC 3.1.3.5, 3.1.3.99
   H2O + IMP => Inosine + phosphate  (cytosol)
   Genes: UMG_RS03865

11. xanthine phosphoribosyltransferase (XPPT), EC 2.4.2.22, 2.4.2.8
   5-Phospho-alpha-D-ribose 1-diphosphate + Xanthine => Diphosphate + Xanthosine 5-phosphate  (cytosol)
   Genes: UMG_RS04660 or UMG_RS13680

12. Xanthine:NAD+ Oxidoreductase (r0502), EC 1.17.1.4
   H2O + NAD+ + Xanthine => H+ + NADH + Urate  (cytosol)
   Genes: UMG_RS14430 and unknown gene and UMG_RS14430